One subsystem of gel_reference_model (margu2/iGEL604-GEM), a genome-scale metabolic model of an organism or community that the file does not name: 6 reactions and 6 genes.

- ATP + L-Aspartate <=> ADP + 4-Phospho-L-aspartate in the system. ATP:L-aspartate 4-phosphotransferase (EC 2.7.2.4), encoded by IB49_08370 or IB49_16615. Included by getKEGGModelForOrganism (without HMMs)
- ATP + Sulfate <=> Diphosphate + Adenylyl sulfate in the system. ATP:sulfate adenylyltransferase (EC 2.7.7.4), encoded by IB49_12600. Included by getKEGGModelForOrganism (without HMMs)
- H2O + NAD+ + 2,3,4,5-Tetrahydrodipicolinate <=> NADH + H+ + (2S,4S)-4-Hydroxy-2,3,4,5-tetrahydrodipicolinate in the system. 2,3,4,5-tetrahydrodipicolinate:NAD+ 4-oxidoreductase (EC 1.17.1.8), encoded by IB49_02690. Included by getKEGGModelForOrganism (without HMMs)
- H2O + NADP+ + 2,3,4,5-Tetrahydrodipicolinate <=> NADPH + H+ + (2S,4S)-4-Hydroxy-2,3,4,5-tetrahydrodipicolinate in the system. 2,3,4,5-tetrahydrodipicolinate:NADP+ 4-oxidoreductase (EC 1.17.1.8), encoded by IB49_02690. Included by getKEGGModelForOrganism (without HMMs)
- Pyruvate + L-Aspartate 4-semialdehyde <=> H2O + (2S,4S)-4-Hydroxy-2,3,4,5-tetrahydrodipicolinate in the system. L-aspartate-4-semialdehyde hydro-lyase [adding pyruvate and cyclizing; (2S,4S)-4-hydroxy-2,3,4,5-tetrahydrodipicolinate-forming] (EC 4.3.3.7), encoded by IB49_16620. Included by getKEGGModelForOrganism (without HMMs)
- H2O + Acetyl-CoA + 2,3,4,5-Tetrahydrodipicolinate <=> CoA + N-Acetyl-L-2-amino-6-oxopimelate in the system. Acetyl-CoA:L-2,3,4,5-tetrahydrodipicolinate N2-acetyltransferase (EC 2.3.1.89, 2.3.1.-), encoded by IB49_15520. Included by getKEGGModelForOrganism (without HMMs)

Genes: IB49_08370, IB49_16615, IB49_12600, IB49_02690, IB49_15520, IB49_16620

Subsystem: Monobactam biosynthesis